One subsystem of Gluconobacter oxydans 621H (ModelSEED/ProjectNotebooks), a genome-scale metabolic model of Gluconobacter oxydans 621H: 3 reactions and 1 gene.
The model file names no subsystems; reactions are grouped by the subsystem or pathway that their identifiers have in BiGG, VMH, KEGG or MetaCyc, so a group may be only a fragment of its pathway.

1. L-Valine:2-oxoglutarate aminotransferase, EC 2.6.1.42, 2.6.1.6
   2-Oxoglutarate + L-Valine <=> L-Glutamate + 3-Methyl-2-oxobutanoate  (cytosol)
   Genes: peg_434

2. L-Leucine:2-oxoglutarate aminotransferase, EC 2.6.1.42, 2.6.1.6, 2.6.1.67
   2-Oxoglutarate + L-Leucine <=> L-Glutamate + 4MOP  (cytosol)
   Genes: peg_434

3. L-Isoleucine:2-oxoglutarate aminotransferase, EC 2.6.1.42
   L-Isoleucine + 2-Oxoglutarate <=> L-Glutamate + 3MOP  (cytosol)
   Genes: peg_434

Subsystem: Valine, leucine and isoleucine degradation